Cardiolipin Biosynthesis CL(14:0/18:1(9Z)/20:1(11Z)/20:4(8Z,11Z,14Z,17Z)) (SMP0096800, PW097823)

Organism: Drosophila melanogaster
Category: Metabolic

Reactions:
1. NADH + Dihydroxyacetone phosphate + Hydrogen Ion => NAD + Glycerol 3-phosphate; enzyme: Glycerol-3-phosphate dehydrogenase [NAD(+)], cytoplasmic (Gpdh)
2. Tetradecanoyl-CoA + Glycerol 3-phosphate => Coenzyme A + LPA(14:0/0:0); enzyme: BcDNA.GH07066 (mino)
3. Oleoyl-CoA + LPA(14:0/0:0) => Coenzyme A + PA(14:0/18:1(9Z)); enzyme: 1-acyl-sn-glycerol-3-phosphate acyltransferase (Agpat1)
4. Transport: PA(14:0/18:1(9Z)) [Mitochondrial Outer Membrane] => PA(14:0/18:1(9Z)) [Mitochondrial Inner Membrane]
5. Cytidine triphosphate + PA(14:0/18:1(9Z)) => CDP-DG(14:0/18:1(9Z)) + Pyrophosphate; enzyme: Phosphatidate cytidylyltransferase (CdsA-RA); EC 2.7.7.41
6. CDP-DG(14:0/18:1(9Z)) + Glycerol 3-phosphate => Cytidine monophosphate + PGP(14:0/18:1(9Z)); enzyme: CDP-diacylglycerol--glycerol-3-phosphate 3-phosphatidyltransferase (PL D); EC 2.7.8.5
7. Water + PGP(14:0/18:1(9Z)) => PG(14:0/18:1(9Z)) + Phosphate; enzyme: Phosphatidylglycerophosphatase and protein-tyrosine phosphatase 1 (PTPMT1)
8. PG(14:0/18:1(9Z)) + CDP-DG(20:1(11Z)/20:4(8Z,11Z,14Z,17Z)) => Cytidine monophosphate + CL(14:0/18:1(9Z)/20:1(11Z)/20:4(8Z,11Z,14Z,17Z)); enzyme: Probable cardiolipin synthase (CMP-forming) (CLS)

Linked pathways:
Glycolysis via Dihydroxyacetone phosphate

Proteins:
Phosphatidate cytidylyltransferase (CdsA-RA, B6IDT4); BcDNA.GH07066 (mino, Q9Y137); 1-acyl-sn-glycerol-3-phosphate acyltransferase (Agpat1, Q9VYJ4); Glycerol-3-phosphate dehydrogenase [NAD(+)], cytoplasmic (Gpdh, Q9VML0); CDP-diacylglycerol--glycerol-3-phosphate 3-phosphatidyltransferase (PL D, Q9VE36); Phosphatidylglycerophosphatase and protein-tyrosine phosphatase 1 (PTPMT1, Q9VCI6); Probable cardiolipin synthase (CMP-forming) (CLS, Q9VBN4)

Metabolites:
CDP-DG(14:0/18:1(9Z)); CDP-DG(20:1(11Z)/20:4(8Z,11Z,14Z,17Z)); CL(14:0/18:1(9Z)/20:1(11Z)/20:4(8Z,11Z,14Z,17Z)); Coenzyme A; Cytidine monophosphate; Cytidine triphosphate; Dihydroxyacetone phosphate; Glycerol 3-phosphate; Hydrogen Ion; LPA(14:0/0:0); NAD; NADH; Oleoyl-CoA; PA(14:0/18:1(9Z)); PG(14:0/18:1(9Z)); PGP(14:0/18:1(9Z)); Phosphate; Pyrophosphate; Tetradecanoyl-CoA; Water

Description:
Cardiolipin (CL) is an important component of the inner mitochondrial membrane where it constitutes about 20% of the total lipid composition. It is essential for the optimal function of numerous enzymes that are involved in mitochondrial energy metabolism (Wikipedia). Cardiolipin biosynthesis occurs mainly in the mitochondria, but there also exists an alternative synthesis route for CDP-diacylglycerol that takes place in the endoplasmic reticulum. This second route may supplement this pathway. All membrane-localized enzymes are coloured dark green in the image. First, dihydroxyacetone phosphate (or glycerone phosphate) from glycolysis is used by the cytosolic enzyme glycerol-3-phosphate dehydrogenase [NAD(+)] to synthesize sn-glycerol 3-phosphate. Second, the mitochondrial outer membrane enzyme glycerol-3-phosphate acyltransferase esterifies an acyl-group to the sn-1 position of sn-glycerol 3-phosphate to form 1-acyl-sn-glycerol 3-phosphate (lysophosphatidic acid or LPA). Third, the enzyme 1-acyl-sn-glycerol-3-phosphate acyltransferase converts LPA into phosphatidic acid (PA or 1,2-diacyl-sn-glycerol 3-phosphate) by esterifying an acyl-group to the sn-2 position of the glycerol backbone. PA is then transferred to the inner mitochondrial membrane to continue cardiolipin synthesis. Fourth, magnesium-dependent phosphatidate cytidylyltransferase catalyzes the conversion of PA into CDP-diacylglycerol. Fifth, CDP-diacylglycerol--glycerol-3-phosphate 3-phosphatidyltransferase synthesizes phosphatidylglycerophosphate (PGP). Sixth, phosphatidylglycerophosphatase and protein-tyrosine phosphatase dephosphorylates PGP to form phosphatidylglycerol (PG). Last, cardiolipin synthase catalyzes the synthesis of cardiolipin by transferring a phosphatidyl group from a second CDP-diacylglycerol to PG. It requires a divalent metal cation cofactor.